Viral life cycle - HIV-1 - Mycobacterium canettii CIPT 140070010
KEGG pathway mcx03250
Organism: Mycobacterium canettii CIPT 140070010 (Prokaryotes > Bacteria > Actinomycetota > Mycobacterium)
Genes are placed on KEGG's reference pathway by orthology. The organism may not use every step.
Class: Genetic Information Processing > Information processing in viruses

## Genes
  ppiA (BN42_10030): Putative peptidyl-prolyl cis-trans isomerase A [K03767; EC 5.2.1.8]
